Path2Models BMID000000140979: Reactions with no subsystem (part 4 of 6)
Organism: Salmonella pullorum (strain RKS5078 / SGSC2294)
889 reactions and 576 genes.

421. MNXR64080_i, EC 1.1.1.100
   H(+) + a cis-delta5-3-oxo-C24:1-[acp] + NADPH ⇌ a cis-delta5-3-hydroxyC24:1-[acp] + NADP(+)  (intracellular)
   Genes: MetaCyc_GH9O_2325_MONOMER

422. MNXR64056_i, EC 1.1.1.100
   H(+) + a cis,cis-delta7,25-3-oxo-C44:2-[acp] + NADPH ⇌ a cis,cis-delta7,25-3-hydroxyC44:2-[acp] + NADP(+)  (intracellular)
   Genes: MetaCyc_GH9O_2325_MONOMER

423. MNXR62742_i, EC 1.1.1.100
   H(+) + NADPH + a 3-oxo-docosapentaenoyl [acp] ⇌ NADP(+) + 3R-hydroxy-docosapentaenoyl [acp]  (intracellular)
   Genes: MetaCyc_GH9O_2325_MONOMER

424. MNXR20969_i, EC 1.1.1.100
   H(+) + a 3-oxo-cis-Δ9-hexadecenoyl-[acp] + NADPH ⇌ a 3R-hydroxy cis Δ9-hexadecenoyl-[acp] + NADP(+)  (intracellular)
   Genes: MetaCyc_GH9O_2325_MONOMER

425. MNXR20970_i, EC 4.2.1.59
   a 3R-hydroxy cis Δ9-hexadecenoyl-[acp] ⇌ a trans-Δ3-cis-Δ9-hexadecenoyl-[acp] + H2O  (intracellular)

426. MNXR20971_i, EC 1.3.1.10
   H(+) + a trans-Δ3-cis-Δ9-hexadecenoyl-[acp] + NADPH ⇌ NADP(+) + a palmitoleoyl-[acp]  (intracellular)

427. MNXR36778_i, EC 2.3.1.179
   a 3-oxo-cis-vaccenoyl-[acp] + CO(2) + holo-[acyl-carrier protein] ⇌ a palmitoleoyl-[acp] + a malonyl-[acp]  (intracellular)
   Genes: MetaCyc_GH9O_590_MONOMER

428. MNXR37224_i, EC 2.3.1.-
   (KDO)2-(palmitoleoyl)-lipid IVA + holo-[acyl-carrier protein] ⇌ a palmitoleoyl-[acp] + (KDO)2-lipid IVA  (intracellular)

429. MNXR37888_i, EC 3.1.2.14
   H2O + a palmitoleoyl-[acp] ⇌ H(+) + holo-[acyl-carrier protein] + palmitoleate  (intracellular)

430. MNXR64069_i, EC 2.3.1.179
   a cis,cis-delta7,25-C44:2-[acp] + a malonyl-[acp] ⇌ a cis,cis-delta9,27-3-oxo-C46:2-[acp] + CO(2) + holo-[acyl-carrier protein]  (intracellular)
   Genes: MetaCyc_GH9O_590_MONOMER

431. MNXR64073_i, EC 1.1.1.100
   H(+) + a cis,cis-delta9,27-3-oxo-C46:2-[acp] + NADPH ⇌ a cis,cis-delta9,27-3-hydroxyC46:2-[acp] + NADP(+)  (intracellular)
   Genes: MetaCyc_GH9O_2325_MONOMER

432. MNXR23864_i, EC 1.1.1.100
   H(+) + NADPH + a 3-oxo-hexanoyl-[acp] ⇌ an (R)-3-hydroxyhexanoyl-[acp] + NADP(+)  (intracellular)
   Genes: MetaCyc_GH9O_2325_MONOMER

433. MNXR64086_i, EC 1.1.1.100
   H(+) + a cis-delta17-3-oxo-C36:1-[acp] + NADPH ⇌ a cis-delta17-3-hydroxyC36:1-[acp] + NADP(+)  (intracellular)
   Genes: MetaCyc_GH9O_2325_MONOMER

434. MNXR62733_i, EC 1.1.1.100
   H(+) + NADPH + 3-oxo-eicosatrienoyl-CoA ⇌ NADP(+) + 3-hydroxy-eicosatrienoyl-CoA  (intracellular)
   Genes: MetaCyc_GH9O_2325_MONOMER

435. MNXR23861_i, EC 1.1.1.100
   H(+) + NADPH + an acetoacetyl-[acp] ⇌ NADP(+) + a (R)-3-hydroxybutanoyl-[acp]  (intracellular)
   Genes: MetaCyc_GH9O_2325_MONOMER

436. RXN0-7020
   2,5-didehydro-D-gluconate + NADPH + H(+) ⇌ 2-dehydro-L-idonate + NADP(+)  (intracellular)
   Genes: MetaCyc_GH9O_3352_MONOMER or MetaCyc_GH9O_3940_MONOMER

437. MNXR64075_i, EC 1.1.1.100
   H(+) + a cis,cis-delta11,23-3-oxo-C42:2-[acp] + NADPH ⇌ a cis,cis-delta11,23-3-hydroxyC42:2-[acp] + NADP(+)  (intracellular)
   Genes: MetaCyc_GH9O_2325_MONOMER

438. MNXR23874_i, EC 1.1.1.100
   H(+) + NADPH + a 3-oxo-dodecanoyl-[acp] ⇌ a (R)-3-hydroxydodecanoyl-[acp] + NADP(+)  (intracellular)
   Genes: MetaCyc_GH9O_2325_MONOMER

439. MNXR64058_i, EC 1.1.1.100
   H(+) + a cis,cis-delta5,17-3-oxo-C36:2-[acp] + NADPH ⇌ a cis,cis-delta5,17-3-hydroxyC36:2[acp] + NADP(+)  (intracellular)
   Genes: MetaCyc_GH9O_2325_MONOMER

440. MNXR64025_i, EC 1.1.1.100
   H(+) + a cis,cis-delta17,35-3-oxo-C54:2-[acp] + NADPH ⇌ a cis,cis-delta17,35-3-hydroxyC54:2-[acp] + NADP(+)  (intracellular)
   Genes: MetaCyc_GH9O_2325_MONOMER

441. MNXR23871_i, EC 1.1.1.100
   H(+) + NADPH + a 3-oxo-decanoyl-[acp] ⇌ NADP(+) + an (R)-3-hydroxydecanoyl-[acp]  (intracellular)
   Genes: MetaCyc_GH9O_2325_MONOMER

442. MNXR20342_i, EC 4.2.1.59
   H2O + a trans-Δ2-decenoyl-[acp] ⇌ an (R)-3-hydroxydecanoyl-[acp]  (intracellular)
   Genes: MetaCyc_GH9O_2488_MONOMER

443. MNXR63284_i, EC 1.1.1.36
   H(+) + NADPH + acetoacetyl-CoA ⇌ (R)-3-hydroxybutanoyl-CoA(4-) + NADP(+)  (intracellular)
   Genes: MetaCyc_GH9O_2325_MONOMER

444. MNXR64037_i, EC 1.1.1.100
   H(+) + a cis,cis-delta9,21-3-oxo-C40:2-[acp] + NADPH ⇌ a cis,cis-delta9,21-3-hydroxyC40:2-[acp] + NADP(+)  (intracellular)
   Genes: MetaCyc_GH9O_2325_MONOMER

445. MNXR23868_i, EC 1.1.1.100
   H(+) + NADPH + a 3-oxo-octanoyl-[acp] ⇌ a (R)-3-hydroxyoctanoyl-[acp] + NADP(+)  (intracellular)
   Genes: MetaCyc_GH9O_2325_MONOMER

446. hydrogen:NADP+ oxidoreductase, EC 1.12.1.2, 1.12.1.3
   H(+) + NADPH ⇌ NADP(+) + H2  (intracellular)
   Genes: MetaCyc_GH9O_1430_MONOMER or MetaCyc_GH9O_1431_MONOMER or MetaCyc_GH9O_3919_MONOMER or MetaCyc_GH9O_3920_MONOMER or MetaCyc_GH9O_3921_MONOMER or MetaCyc_GH9O_3922_MONOMER

447. MNXR62576_i
   2 H(+) + a reduced hydrogenase 3 ⇌ an oxidized hydrogenase 3 + H2  (intracellular)
   Genes: MetaCyc_GH9O_1430_MONOMER or MetaCyc_GH9O_1431_MONOMER or MetaCyc_GH9O_3919_MONOMER or MetaCyc_GH9O_3920_MONOMER or MetaCyc_GH9O_3921_MONOMER or MetaCyc_GH9O_3922_MONOMER

448. MNXR22038_i
   H(+) + a reduced hydrogenase 3 + CO(2) ⇌ an oxidized hydrogenase 3 + formate  (intracellular)

449. GTP 7,8-8,9-dihydrolase, EC 3.5.4.16
   H2O + GTP ⇌ H(+) + formate + 7,8-dihydroneopterin 3'-triphosphate(4-)  (intracellular)
   Genes: MetaCyc_GH9O_818_MONOMER

450. MNXR20438_i, EC 5.-.-.-
   7,8-dihydroneopterin 3'-triphosphate(4-) ⇌ 7,8-dihydromonapterin triphosphate  (intracellular)
   Genes: MetaCyc_GH9O_3991_MONOMER

451. MNXR63939_i
   3 H2O + 7,8-dihydromonapterin triphosphate ⇌ 2 H(+) + 7,8-dihydromonapterin + 3 phosphate  (intracellular)

452. MNXR62226_i, EC 4.1.2.25
   glycolaldehyde + 2-amino-6-(hydroxymethyl)-7,8-dihydropteridin-4-ol ⇌ 7,8-dihydromonapterin  (intracellular)
   Genes: MetaCyc_GH9O_3991_MONOMER

453. MNXR63938_i, EC 1.5.1.-
   H(+) + NADPH + 7,8-dihydromonapterin ⇌ tetrahydromonapterin + NADP(+)  (intracellular)

454. MNXR64011_i, EC 1.1.1.100
   H(+) + a cis,cis-delta13,31-3-oxo-C50:2-[acp] + NADPH ⇌ a cis,cis-delta13,31-3-hydroxy C50:2-[acp] + NADP(+)  (intracellular)
   Genes: MetaCyc_GH9O_2325_MONOMER

455. MNXR23878_i, EC 1.1.1.100
   H(+) + NADPH + a 3-oxo-myristoyl-[acp] ⇌ NADP(+) + an (3R)-3-hydroxymyristoyl-[acp]  (intracellular)
   Genes: MetaCyc_GH9O_2325_MONOMER

456. MNXR23879_i, EC 4.2.1.59
   H2O + a trans tetradec-2-enoyl-[acp] ⇌ an (3R)-3-hydroxymyristoyl-[acp]  (intracellular)
   Genes: MetaCyc_GH9O_290_MONOMER

457. MNXR38093_i, EC 2.3.1.191
   H(+) + UDP-2,3-bis(3-hydroxytetradecanoyl)-D-glucosamine(2-) + holo-[acyl-carrier protein] ⇌ UDP-3-O-[(3R)-3-hydroxytetradecanoyl]-D-glucosamine(1-) + an (3R)-3-hydroxymyristoyl-[acp]  (intracellular)
   Genes: MetaCyc_GH9O_288_MONOMER

458. MNXR64052_i, EC 1.1.1.100
   H(+) + a cis-delta7-3-oxo-C26:1-[acp] + NADPH ⇌ a cis-delta7-3-hydroxyC26:1-[acp] + NADP(+)  (intracellular)
   Genes: MetaCyc_GH9O_2325_MONOMER

459. MNXR64065_i, EC 1.1.1.100
   H(+) + a cis,cis-delta15,27-3-oxo-C46:2-[acp] + NADPH ⇌ a cis,cis-delta15,27-3-hydroxyC46:2-[acp] + NADP(+)  (intracellular)
   Genes: MetaCyc_GH9O_2325_MONOMER

460. MNXR64059_i, EC 1.1.1.100
   H(+) + a cis,cis-delta19,37-3-oxo-C56:2-[acp] + NADPH ⇌ a cis,cis-delta19,37-3-hydroxy-C56:2-[acp] + NADP(+)  (intracellular)
   Genes: MetaCyc_GH9O_2325_MONOMER

461. MNXR64051_i, EC 1.1.1.100
   H(+) + a cis-delta15-3-oxo-C34:1-[acp] + NADPH ⇌ a cis-delta15-3-hydroxyC34:1-[acp] + NADP(+)  (intracellular)
   Genes: MetaCyc_GH9O_2325_MONOMER

462. MNXR64039_i, EC 1.1.1.100
   H(+) + a cis-delta13-3-oxo-C32:1-[acp] + NADPH ⇌ a cis-delta13-3-hydroxyC32:1-[acp] + NADP(+)  (intracellular)
   Genes: MetaCyc_GH9O_2325_MONOMER

463. MNXR23888_i, EC 1.1.1.100
   H(+) + a 3-oxo-petroslinoyl-[acp] + NADPH ⇌ a (R)-3-hydroxypetroselinoyl-[acp] + NADP(+)  (intracellular)
   Genes: MetaCyc_GH9O_2325_MONOMER

464. MNXR21506_i, EC 1.1.1.100
   H(+) + a 3-oxo-glutaryl-[acp] methyl ester + NADPH ⇌ a 3R-hydroxyglutaryl-[acp] methyl ester + NADP(+)  (intracellular)
   Genes: MetaCyc_GH9O_2325_MONOMER

465. MNXR21507_i, EC 4.2.1.59
   a 3R-hydroxyglutaryl-[acp] methyl ester ⇌ an enoylglutaryl-[acp] methyl ester + H2O  (intracellular)

466. MNXR62989_i, EC 1.1.1.100
   H(+) + NADPH + 3-oxo-docosapentaenoyl-CoA ⇌ NADP(+) + 3-hydroxy-docosapentaenoyl-CoA  (intracellular)
   Genes: MetaCyc_GH9O_2325_MONOMER

467. MNXR19616_i, EC 1.1.1.100
   H(+) + NADPH + a 3-oxoacyl-[acp] ⇌ NADP(+) + a (3R)-3-hydroxyacyl-[acyl-carrier protein]  (intracellular)
   Genes: MetaCyc_GH9O_2325_MONOMER

468. MNXR19611_i, EC 4.2.1.59
   H2O + a trans-2-enoyl-[acyl-carrier protein] ⇌ a (3R)-3-hydroxyacyl-[acyl-carrier protein]  (intracellular)

469. MNXR5632_i, EC 1.1.1.-, 1.1.1.42
   H(+) + oxalatosuccinate(3-) + NADPH ⇌ D-threo-isocitrate(3-) + NADP(+)  (intracellular)
   Genes: MetaCyc_GH9O_2273_MONOMER

470. MNXR444_i, EC 4.2.1.3
   H2O + cis-aconitate(3-) ⇌ D-threo-isocitrate(3-)  (intracellular)
   Genes: MetaCyc_GH9O_1536_MONOMER

471. RXN-14047
   citrate ⇌ D-threo-isocitrate(3-)  (intracellular)
   Genes: MetaCyc_GH9O_196_MONOMER or MetaCyc_GH9O_1536_MONOMER

472. MNXR3069_i, EC 1.1.1.42
   D-threo-isocitrate(3-) + NADP(+) ⇌ CO(2) + 2-oxoglutarate + NADPH  (intracellular)
   Genes: MetaCyc_GH9O_2273_MONOMER

473. MNXR3068_i, EC 1.1.1.286, 1.1.1.41
   D-threo-isocitrate(3-) + NAD(+) ⇌ NADH(2-) + CO(2) + 2-oxoglutarate  (intracellular)
   Genes: MetaCyc_GH9O_2273_MONOMER

474. MNXR22886_i, EC 4.1.1.72
   H(+) + 3-methyl-2-oxobutanoate ⇌ CO(2) + isobutyraldehyde  (intracellular)
   Genes: MetaCyc_GH9O_553_MONOMER

475. MNXR64082_i, EC 2.3.1.179
   a cis,cis-delta11,29-3-oxo-C48:2-[acp] + CO(2) + holo-[acyl-carrier protein] ⇌ a cis,cis-delta9,27-C46:2-[acp] + a malonyl-[acp]  (intracellular)
   Genes: MetaCyc_GH9O_590_MONOMER

476. MNXR64071_i, EC 2.3.1.179
   a malonyl-[acp] + a cis,cis-delta19-37-C56:2-[acp] ⇌ a cis,cis-delta21,39-3-oxo-C58:2-[acp] + CO(2) + holo-[acyl-carrier protein]  (intracellular)
   Genes: MetaCyc_GH9O_590_MONOMER

477. MNXR64088_i, EC 2.3.1.179
   a cis,cis-delta5,17-C36:2-[acp] + a malonyl-[acp] ⇌ a cis,cis-delta7,19-3-oxo-C38:2-[acp] + CO(2) + holo-[acyl-carrier protein]  (intracellular)
   Genes: MetaCyc_GH9O_590_MONOMER

478. MNXR64048_i, EC 2.3.1.179
   a cis,cis-delta5,23-C42:2-[acp] + a malonyl-[acp] ⇌ a cis,cis-delta7,25-3-oxo-C44:2-[acp] + CO(2) + holo-[acyl-carrier protein]  (intracellular)
   Genes: MetaCyc_GH9O_590_MONOMER

479. MNXR64076_i, EC 2.3.1.179
   a cis,cis-delta15,27-C46:2-[acp] + a malonyl-[acp] ⇌ a cis,cis-delta17,29-3-oxo-C48:2-[acp] + CO(2) + holo-[acyl-carrier protein]  (intracellular)
   Genes: MetaCyc_GH9O_590_MONOMER

480. MNXR64010_i, EC 2.3.1.179
   a cis,cis-delta11,29-C48:2-[acp] + a malonyl-[acp] ⇌ a cis,cis-delta13,31-3-oxo-C50:2-[acp] + CO(2) + holo-[acyl-carrier protein]  (intracellular)
   Genes: MetaCyc_GH9O_590_MONOMER

481. MNXR64023_i, EC 2.3.1.179
   a cis,cis-delta7,19-C38:2-[acp] + a malonyl-[acp] ⇌ a cis,cis-delta9,21-3-oxo-C40:2-[acp] + CO(2) + holo-[acyl-carrier protein]  (intracellular)
   Genes: MetaCyc_GH9O_590_MONOMER

482. MNXR64055_i, EC 2.3.1.179
   a cis,cis-delta17,35-C54:2-[acp] + a malonyl-[acp] ⇌ a cis,cis-delta19,37-3-oxo-C56:2-[acp] + CO(2) + holo-[acyl-carrier protein]  (intracellular)
   Genes: MetaCyc_GH9O_590_MONOMER

483. MNXR64087_i, EC 2.3.1.179
   a cis,cis-delta17,29-C48:2-[acp] + a malonyl-[acp] ⇌ a cis,cis-delta19,31-3-oxo-C50:2-[acp] + CO(2) + holo-[acyl-carrier protein]  (intracellular)
   Genes: MetaCyc_GH9O_590_MONOMER

484. MNXR64060_i, EC 2.3.1.179
   a cis,cis-delta13,25-C44:2-[acp] + a malonyl-[acp] ⇌ a cis,cis-delta15,27-3-oxo-C46:2-[acp] + CO(2) + holo-[acyl-carrier protein]  (intracellular)
   Genes: MetaCyc_GH9O_590_MONOMER

485. MNXR64046_i, EC 2.3.1.179
   a cis,cis-delta11,23-C42:2-[acp] + a malonyl-[acp] ⇌ a cis,cis-delta13,25-3-oxo-C44:2-[acp] + CO(2) + holo-[acyl-carrier protein]  (intracellular)
   Genes: MetaCyc_GH9O_590_MONOMER

486. MNXR64030_i, EC 2.3.1.179
   a cis,cis-delta3,15-C34:2-[acp] + a malonyl-[acp] ⇌ a cis,cis-delta5,17-3-oxo-C36:2-[acp] + CO(2) + holo-[acyl-carrier protein]  (intracellular)
   Genes: MetaCyc_GH9O_590_MONOMER

487. MNXR64090_i, EC 2.3.1.179
   a cis,cis-delta15,33-C52:2-[acp] + a malonyl-[acp] ⇌ a cis,cis-delta17,35-3-oxo-C54:2-[acp] + CO(2) + holo-[acyl-carrier protein]  (intracellular)
   Genes: MetaCyc_GH9O_590_MONOMER

488. MNXR64081_i, EC 2.3.1.179
   a cis,cis-delta3,21-C40:2-[acp] + a malonyl-[acp] ⇌ a cis,cis-delta5,23-3-oxo-C42:2-[acp] + CO(2) + holo-[acyl-carrier protein]  (intracellular)
   Genes: MetaCyc_GH9O_590_MONOMER

489. MNXR64070_i, EC 2.3.1.179
   a cis,cis-delta11,23-3-oxo-C42:2-[acp] + CO(2) + holo-[acyl-carrier protein] ⇌ a cis,cis-delta9,21-C40:2-[acp] + a malonyl-[acp]  (intracellular)
   Genes: MetaCyc_GH9O_590_MONOMER

490. MNXR64016_i, EC 2.3.1.179
   a cis,cis-delta13,31-C50:2-[acp] + a malonyl-[acp] ⇌ a cis,cis-delta15,33-3-oxo-C52:2-[acp] + CO(2) + holo-[acyl-carrier protein]  (intracellular)
   Genes: MetaCyc_GH9O_590_MONOMER

491. MNXR37885_i, EC 2.3.1.41
   CO(2) + a 3-oxo-palmitoyl-[acp] + holo-[acyl-carrier protein] ⇌ a myristoyl-[acp] + a malonyl-[acp]  (intracellular)

492. MNXR37201_i, EC 2.3.1.-
   holo-[acyl-carrier protein] + Kdo2-lipid A(6-) ⇌ (KDO)2-(lauroyl)-lipid IVA + a myristoyl-[acp]  (intracellular)
   Genes: MetaCyc_GH9O_1275_MONOMER

493. MNXR37202_i, EC 2.3.1.-
   (KDO)2-(palmitoleoyl-myristoyl)-lipid A + holo-[acyl-carrier protein] ⇌ a myristoyl-[acp] + (KDO)2-(palmitoleoyl)-lipid IVA  (intracellular)
   Genes: MetaCyc_GH9O_1275_MONOMER

494. MNXR62884_i, EC 6.2.1.20
   ATP + myristate + holo-[acyl-carrier protein] ⇌ diphosphate(3-) + AMP + a myristoyl-[acp]  (intracellular)

495. MNXR55353_i, EC 6.2.1.3
   diphosphate(3-) + (Z)-15-tetracosenoyl-CoA + AMP ⇌ CoA + ATP + nervonate  (intracellular)
   Genes: MetaCyc_GH9O_1395_MONOMER

496. MNXR64141_i, EC 6.2.1.-
   diphosphate(3-) + AMP + a 3-methyl-branched 2,3,4-saturated fatty acyl-CoA ⇌ CoA + ATP + a 3-methyl-branched 2,3,4-saturated fatty acid  (intracellular)
   Genes: MetaCyc_GH9O_1395_MONOMER

497. MNXR2015_i, EC 6.2.1.3
   diphosphate(3-) + AMP + linoleoyl-CoA(4-) ⇌ CoA + linoleate + ATP  (intracellular)
   Genes: MetaCyc_GH9O_1395_MONOMER

498. RXN66-483
   a 2-methyl branched 2,3,4-saturated fatty acid: + CoA + ATP ⇌ a 2-methyl branched 2,3,4-saturated fatty acyl-CoA: + diphosphate(3-) + AMP  (intracellular)
   Genes: MetaCyc_GH9O_1395_MONOMER

499. MNXR62726_i, EC 6.2.1.3
   diphosphate(3-) + AMP + eicosapentaenoyl-CoA ⇌ CoA + all-cis-5,8,11,14,17-icosapentaenoate + ATP  (intracellular)
   Genes: MetaCyc_GH9O_1395_MONOMER

500. MNXR55347_i, EC 6.2.1.3
   diphosphate(3-) + AMP + α-linolenoyl-CoA ⇌ CoA + ATP + alpha-linolenate  (intracellular)
   Genes: MetaCyc_GH9O_1395_MONOMER

501. MNXR1994_i, EC 6.2.1.3
   caprate + CoA + ATP ⇌ diphosphate(3-) + AMP + decanoyl-CoA  (intracellular)
   Genes: MetaCyc_GH9O_1395_MONOMER

502. MNXR63112_i, EC 1.3.8.7
   an oxidized electron-transfer flavoprotein + decanoyl-CoA ⇌ a reduced electron-transfer flavoprotein + trans-dec-2-enoyl-CoA  (intracellular)
   Genes: MetaCyc_GH9O_1974_MONOMER or MetaCyc_GH9O_3286_MONOMER

503. MNXR62459_i, EC 1.3.8.7
   an oxidized electron-transfer flavoprotein + a medium-chain 2,3,4-saturated fatty acyl CoA ⇌ a reduced electron-transfer flavoprotein + a medium-chain trans-2,3-dehydroacyl-CoA  (intracellular)
   Genes: MetaCyc_GH9O_1974_MONOMER or MetaCyc_GH9O_3286_MONOMER

504. MNXR61857_i, EC 1.3.8.-
   an oxidized electron-transfer flavoprotein + a 2,3,4-saturated fatty acyl CoA ⇌ a reduced electron-transfer flavoprotein + a trans-2-enoyl-CoA  (intracellular)
   Genes: MetaCyc_GH9O_1974_MONOMER or MetaCyc_GH9O_3286_MONOMER

505. MNXR20180_i, EC 1.3.8.1
   crotonoyl-CoA(4-) + a reduced electron-transfer flavoprotein ⇌ an oxidized electron-transfer flavoprotein + butanoyl-CoA  (intracellular)

506. MNXR63858_i, EC 1.3.8.4
   an oxidized electron-transfer flavoprotein + isovaleryl-CoA ⇌ a reduced electron-transfer flavoprotein + 3-methylcrotonyl-CoA  (intracellular)
   Genes: MetaCyc_GH9O_5500_MONOMER

507. MNXR36760_i, EC 1.3.8.5
   an oxidized electron-transfer flavoprotein + 2-methylbutanoyl-CoA ⇌ a reduced electron-transfer flavoprotein + 2-methylbut-2-enoyl-CoA  (intracellular)

508. MNXR61623_i, EC 2.8.3.9
   acetoacetate + butanoyl-CoA ⇌ butyrate + acetoacetyl-CoA  (intracellular)

509. MNXR61851_i, EC 2.3.1.9
   CoA + acetoacetyl-CoA ⇌ 2 acetyl-CoA(4-)  (intracellular)
   Genes: MetaCyc_GH9O_3749_MONOMER

510. MNXR63113_i, EC 2.3.1.16
   CoA + 3-oxodecanoyl-CoA ⇌ acetyl-CoA(4-) + octanoyl-CoA(4-)  (intracellular)
   Genes: MetaCyc_GH9O_576_MONOMER or MetaCyc_GH9O_4928_MONOMER

511. MNXR61995_i, EC 2.3.1.16
   CoA + 3-oxo-fatty acyl-CoA(4-) ⇌ acetyl-CoA(4-) + a 2,3,4-saturated fatty acyl CoA  (intracellular)
   Genes: MetaCyc_GH9O_576_MONOMER or MetaCyc_GH9O_4928_MONOMER

512. MNXR64197_i, EC 3.1.2.2
   H2O + a 2,3,4-saturated fatty acyl CoA ⇌ H(+) + CoA + a 2,3,4-saturated fatty acid  (intracellular)

513. MNXR61858_i, EC 6.2.1.3
   diphosphate(3-) + AMP + a 2,3,4-saturated fatty acyl CoA ⇌ CoA + ATP + a 2,3,4-saturated fatty acid  (intracellular)
   Genes: MetaCyc_GH9O_1395_MONOMER

514. MNXR61853_i, EC 2.3.1.169
   CoA + a [methyl-Co(III) corrinoid Fe-S protein] + carbon monoxide ⇌ acetyl-CoA(4-) + a [Co(I) corrinoid Fe-S protein]  (intracellular)
   Genes: MetaCyc_GH9O_5259_MONOMER

515. MNXR37180_i, EC 2.3.1.79
   CoA + 1-O-acetylmaltose ⇌ acetyl-CoA(4-) + beta-maltose  (intracellular)
   Genes: MetaCyc_GH9O_3095_MONOMER

516. MNXR39720_i, EC 3.2.1.20
   H2O + alpha-maltotriose ⇌ beta-maltose + alpha-D-glucose  (intracellular)
   Genes: MetaCyc_GH9O_3179_MONOMER or MetaCyc_GH9O_4967_MONOMER

517. MNXR61672_i, EC 3.2.1.1
   starch + H2O ⇌ glucose + beta-maltose  (intracellular)
   Genes: MetaCyc_GH9O_4542_MONOMER

518. MNXR62565_i, EC 3.2.1.-
   starch + H2O ⇌ D-glucopyranose + linear maltodextrin + beta-maltose  (intracellular)
   Genes: MetaCyc_GH9O_4542_MONOMER

519. MNXR61690_i, EC 3.2.1.141
   alpha,alpha-trehalose + linear maltodextrin ⇌ a maltooligosyl-trehalose  (intracellular)
   Genes: MetaCyc_GH9O_4542_MONOMER

520. MNXR61837_i, EC 5.4.99.15
   linear maltodextrin ⇌ a maltooligosyl-trehalose  (intracellular)
   Genes: MetaCyc_GH9O_1737_MONOMER

521. MNXR62566_i, EC 2.4.1.25
   linear maltodextrin + alpha-D-glucose ⇌ linear maltodextrin + beta-maltose  (intracellular)
   Genes: MetaCyc_GH9O_4362_MONOMER

522. MNXR63227_i, EC 3.2.1.68
   H2O + glycogen ⇌ linear maltodextrin  (intracellular)
   Genes: MetaCyc_GH9O_1738_MONOMER

523. MNXR39733_i
   beta-D-glucose + alpha-maltoheptaose ⇌ alpha-maltohexaose + beta-maltose  (intracellular)
   Genes: MetaCyc_GH9O_4362_MONOMER

524. MNXR39730_i, EC 2.4.1.25
   beta-D-glucose + alpha-maltotetraose ⇌ alpha-maltotriose + beta-maltose  (intracellular)
   Genes: MetaCyc_GH9O_4362_MONOMER

525. MNXR39737_i, EC 2.4.1.1
   alpha-maltotriose + alpha-D-glucose 1-phosphate(2-) ⇌ alpha-maltotetraose + phosphate  (intracellular)
   Genes: MetaCyc_GH9O_4363_MONOMER

526. MNXR63884_i, EC 3.2.1.33
   H2O + limit dextrin ⇌ alpha-maltotetraose + a debranched limit dextrin  (intracellular)
   Genes: MetaCyc_GH9O_4381_MONOMER

527. MNXR37839_i, EC 2.4.1.1
   alpha-D-glucose 1-phosphate(2-) ⇌ a debranched limit dextrin + phosphate  (intracellular)
   Genes: MetaCyc_GH9O_4363_MONOMER

528. MNXR19762_i, EC 3.2.1.33
   beta-D-glucose + a debranched limit dextrin ⇌ a limit dextrin with short branches + H2O  (intracellular)

529. MNXR63669_i, EC 2.4.1.25
   limit dextrin ⇌ a limit dextrin with short branches  (intracellular)
   Genes: MetaCyc_GH9O_4362_MONOMER

530. MNXR62592_i, EC 2.4.1.25
   alpha-maltotriose + glucan ⇌ D-glucopyranose + glucan  (intracellular)
   Genes: MetaCyc_GH9O_4362_MONOMER

531. D-Glucose-1-phosphate phosphohydrolase, EC 3.1.3.10
   H2O + alpha-D-glucose 1-phosphate(2-) ⇌ D-glucopyranose + phosphate  (intracellular)
   Genes: MetaCyc_GH9O_2429_MONOMER

532. MNXR61962_i, EC 5.3.1.5
   D-glucopyranose ⇌ keto-D-fructose  (intracellular)
   Genes: MetaCyc_GH9O_4536_MONOMER

533. MNXR24215_i, EC 3.1.3.-
   H2O + D-fructofuranose 1-phosphate(2-) ⇌ keto-D-fructose + phosphate  (intracellular)
   Genes: MetaCyc_GH9O_3497_MONOMER

534. MNXR37417_i, EC 2.7.1.4
   H(+) + ADP + beta-D-fructofuranose 6-phosphate(2-) ⇌ keto-D-fructose + ATP  (intracellular)
   Genes: MetaCyc_GH9O_3190_MONOMER

535. MNXR61734_i, EC 3.2.1.1, 3.2.1.98
   H2O + alpha-D-glucose ⇌ alpha-maltohexaose + alpha-D-glucose  (intracellular)
   Genes: MetaCyc_GH9O_4542_MONOMER

536. MNXR14493_i, EC 3.2.1.107, 3.2.1.20, 3.2.1.22, 3.2.1.48, 3.2.1.84
   H2O + alpha-maltose ⇌ 2 alpha-D-glucose  (intracellular)
   Genes: MetaCyc_GH9O_4967_MONOMER

537. MNXR62020_i, EC 3.2.1.20
   H2O + alpha-D-glucose ⇌ alpha-D-glucose + alpha-D-glucose  (intracellular)
   Genes: MetaCyc_GH9O_3179_MONOMER or MetaCyc_GH9O_4967_MONOMER

538. MNXR61869_i, EC 3.2.1.1
   H2O + alpha-D-glucose ⇌ alpha-maltopentaose + alpha-D-glucose  (intracellular)
   Genes: MetaCyc_GH9O_1185_MONOMER or MetaCyc_GH9O_4542_MONOMER

539. MNXR13851_i, EC 3.2.1.28
   beta-D-glucose + alpha-D-glucose ⇌ alpha,alpha-trehalose + H2O  (intracellular)
   Genes: MetaCyc_GH9O_1421_MONOMER or MetaCyc_GH9O_4461_MONOMER

540. MNXR63373_i, EC 2.4.1.18
   alpha-D-glucose ⇌ starch  (intracellular)
   Genes: MetaCyc_GH9O_4382_MONOMER

541. MNXR22478_i, EC 3.2.1.1
   starch + H2O ⇌ a large-branched glucan  (intracellular)
   Genes: MetaCyc_GH9O_4542_MONOMER

542. MNXR61970_i, EC 2.4.1.18
   alpha-D-glucose ⇌ glycogen  (intracellular)
   Genes: MetaCyc_GH9O_4382_MONOMER

543. MNXR61973_i, EC 2.4.1.1
   limit dextrin + alpha-D-glucose 1-phosphate(2-) ⇌ glycogen + phosphate  (intracellular)
   Genes: MetaCyc_GH9O_4378_MONOMER or MetaCyc_GH9O_4363_MONOMER

544. MNXR22897_i, EC 2.4.1.18
   glycogen ⇌ a glucosylated glycogenin  (intracellular)
   Genes: MetaCyc_GH9O_4382_MONOMER

545. MNXR63367_i, EC 2.4.1.11
   a glucosylated glycogenin + UDP ⇌ a glucosylated glycogenin + UDP-D-glucose(2-)  (intracellular)
   Genes: MetaCyc_GH9O_4379_MONOMER

546. MNXR61899_i, EC 2.4.1.12
   cellulose + UDP ⇌ cellulose + UDP-D-glucose(2-)  (intracellular)
   Genes: MetaCyc_GH9O_4482_MONOMER or MetaCyc_GH9O_4484_MONOMER or MetaCyc_GH9O_4485_MONOMER

547. MNXR61898_i, EC 2.4.1.29
   GDP(2-) + a 1,4-β-D-glucan ⇌ cellulose + GDP-D-glucose  (intracellular)
   Genes: MetaCyc_GH9O_4482_MONOMER or MetaCyc_GH9O_4485_MONOMER

548. MNXR49662_i, EC 3.2.1.4
   cellodextrin ⇌ cellulose + H2O  (intracellular)
   Genes: MetaCyc_GH9O_4483_MONOMER

549. MNXR63881_i, EC 2.4.1.58
   H(+) + UDP + galactosyl-(glucosyl)3-(heptosyl)3-Kdo2-lipid A-bisphosphate ⇌ UDP-D-glucose(2-) + galactosyl-(glucosyl)2-(heptosyl)3-Kdo2-lipid A-bisphosphate  (intracellular)
   Genes: MetaCyc_GH9O_4603_MONOMER

550. MNXR63880_i, EC 2.4.1.73
   H(+) + UDP + galactosyl-(glucosyl)2-(heptosyl)3-Kdo2-lipid A-bisphosphate ⇌ UDP-D-glucose(2-) + galactosyl-glucosyl-(heptosyl)3-Kdo2-lipid A-bisphosphate  (intracellular)
   Genes: MetaCyc_GH9O_4604_MONOMER

551. MNXR63879_i, EC 2.4.1.44
   H(+) + UDP + galactosyl-glucosyl-(heptosyl)3-Kdo2-lipid A-bisphosphate ⇌ UDP-alpha-D-galactose + glucosyl-(heptosyl)3-Kdo2-lipid A-bisphosphate  (intracellular)
   Genes: MetaCyc_GH9O_4605_MONOMER

552. MNXR37957_i, EC 2.7.1.-
   H(+) + ADP + glucosyl-(heptosyl)3-Kdo2-lipid A-bisphosphate ⇌ ATP + glucosyl-(heptosyl)3-Kdo2-lipid A-phosphate  (intracellular)
   Genes: MetaCyc_GH9O_4602_MONOMER

553. MNXR37956_i, EC 2.4.-.-
   H(+) + ADP + glucosyl-(heptosyl)3-Kdo2-lipid A-phosphate ⇌ ADP-L-glycero-beta-D-manno-heptose + glucosyl-(heptosyl)2-Kdo2-lipid A-phosphate  (intracellular)
   Genes: MetaCyc_GH9O_4609_MONOMER

554. MNXR37955_i, EC 2.7.1.-
   H(+) + ADP + glucosyl-(heptosyl)2-Kdo2-lipid A-phosphate ⇌ ATP + glucosyl-(heptosyl)2-Kdo2-lipid A  (intracellular)
   Genes: MetaCyc_GH9O_4607_MONOMER

555. MNXR63878_i, EC 2.4.1.-
   H(+) + UDP + glucosyl-(heptosyl)2-Kdo2-lipid A ⇌ UDP-D-glucose(2-) + (heptosyl)2-Kdo2-lipid A  (intracellular)
   Genes: MetaCyc_GH9O_4608_MONOMER

556. MNXR37951_i, EC 2.-.-.-
   H(+) + ADP + (heptosyl)2-Kdo2-lipid A ⇌ ADP-L-glycero-beta-D-manno-heptose + heptosyl-Kdo2-lipid A  (intracellular)
   Genes: MetaCyc_GH9O_4597_MONOMER or MetaCyc_GH9O_4598_MONOMER

557. MNXR37961_i, EC 2.4.-.-
   H(+) + ADP + lipid A-core ⇌ ADP-L-glycero-beta-D-manno-heptose + galactosyl-(glucosyl)3-(heptosyl)3-Kdo2-lipid A-bisphosphate  (intracellular)

558. MNXR37953_i, EC 2.4.-.-
   2 H(+) + ADP-L-glycero-beta-D-manno-heptose + Kdo2-lipid A(6-) ⇌ ADP + heptosyl-Kdo2-lipid A  (intracellular)
   Genes: MetaCyc_GH9O_4598_MONOMER

559. MNXR61972_i, EC 2.4.1.21
   ADP + alpha-D-glucose ⇌ ADP-D-glucose + alpha-D-glucose  (intracellular)
   Genes: MetaCyc_GH9O_4379_MONOMER

560. MNXR22483_i, EC 2.4.1.25
   a long-linear glucan + alpha-D-glucose ⇌ a short glucan  (intracellular)
   Genes: MetaCyc_GH9O_4362_MONOMER

561. MNXR22480_i, EC 3.2.1.1
   H2O + a long-linear glucan ⇌ a short glucan  (intracellular)
   Genes: MetaCyc_GH9O_4542_MONOMER

562. MNXR24111_i, EC 2.3.1.12
   CoA + a [pyruvate dehydrogenase E2 protein] N6-S-acetyldihydrolipoyl-L-lysine ⇌ a [pyruvate dehydrogenase E2 protein] N6-dihydrolipoyl-L-lysine + acetyl-CoA(4-)  (intracellular)
   Genes: MetaCyc_GH9O_188_MONOMER or MetaCyc_GH9O_189_MONOMER or MetaCyc_GH9O_2586_MONOMER

563. MNXR24110_i, EC 1.8.1.4
   H(+) + NADH(2-) + a [pyruvate dehydrogenase E2 protein] N6-lipoyl-L-lysine ⇌ a [pyruvate dehydrogenase E2 protein] N6-dihydrolipoyl-L-lysine + NAD(+)  (intracellular)
   Genes: MetaCyc_GH9O_188_MONOMER or MetaCyc_GH9O_191_MONOMER or MetaCyc_GH9O_2586_MONOMER

564. fluoroacetaldehyde:NAD+ oxidoreductase, EC 1.2.1.69
   H2O + fluoroacetaldehyde + NAD(+) ⇌ 2 H(+) + NADH(2-) + fluoroacetate  (intracellular)

565. MNXR37188_i, EC 1.1.1.57
   H(+) + NADH(2-) + keto-D-fructuronate ⇌ D-mannonate + NAD(+)  (intracellular)
   Genes: MetaCyc_GH9O_3906_MONOMER

566. MNXR21032_i, EC 1.1.1.1
   H(+) + NADH(2-) + (5-hydroxyindol-3-yl)acetaldehyde ⇌ NAD(+) + 5-hydroxytryptophol  (intracellular)
   Genes: MetaCyc_GH9O_1491_MONOMER or MetaCyc_GH9O_1728_MONOMER or MetaCyc_GH9O_2684_MONOMER

567. MNXR4977_i, EC 1.1.1.58
   H(+) + NADH(2-) + D-tagaturonate ⇌ D-altronate + NAD(+)  (intracellular)
   Genes: MetaCyc_GH9O_3906_MONOMER

568. MNXR5767_i, EC 1.1.1.-, 1.1.1.41
   H(+) + NADH(2-) + oxalatosuccinate(3-) ⇌ D-threo-isocitrate(3-) + NAD(+)  (intracellular)
   Genes: MetaCyc_GH9O_2273_MONOMER

569. MNXR37261_i, EC 1.14.13.83
   H2O + NAD(+) + precorrin-3B ⇌ H(+) + NADH(2-) + precorrin-3A(7-) + dioxygen  (intracellular)

570. MNXR22349_i
   NADH(2-) + H2O ⇌ (6R)-6beta-hydroxy-1,4,5,6-tetrahydronicotinamide adenine dinucleotide  (intracellular)

571. R04049, EC 1.1.1.125
   H(+) + NADH(2-) + 3-dehydro-2-deoxy-D-gluconate ⇌ 2-deoxy-D-gluconate + NAD(+)  (intracellular)
   Genes: MetaCyc_GH9O_3746_MONOMER

572. RXN-13854
   NH4(+) + 2 H2O + 3 NAD(+) ⇌ nitrite + 3 NADH(2-) + 4 H(+)  (intracellular)
   Genes: MetaCyc_GH9O_4314_MONOMER

573. MNXR22348_i
   NADH(2-) + H2O ⇌ (6S)-6beta-hydroxy-1,4,5,6-tetrahydronicotinamide adenine dinucleotide  (intracellular)

574. MNXR9877_i, EC 3.6.1.18, 3.6.1.22, 3.6.1.9
   2 H(+) + AMP + NMNH ⇌ NADH(2-) + H2O  (intracellular)
   Genes: MetaCyc_GH9O_5145_MONOMER

575. RXN-13909
   q-10-formyldihydrofolate: C20H19N7O7 + NADH(2-) + H(+) ⇌ 10-formyltetrahydrofolate(2-) + NAD(+)  (intracellular)
   Genes: MetaCyc_GH9O_2979_MONOMER

576. MNXR62026_i, EC 2.1.2.9
   (6S)-5,6,7,8-tetrahydrofolate + N-formylmethionyl-tRNA(fMet) ⇌ 10-formyltetrahydrofolate(2-) + L-methionyl-tRNA(fMet)  (intracellular)
   Genes: MetaCyc_GH9O_4239_MONOMER

577. MNXR37719_i, EC 1.5.1.-
   5,6,7,8-tetrahydrobiopterin + NAD(+) ⇌ H(+) + NADH(2-) + 7,8-dihydrobiopterin  (intracellular)
   Genes: MetaCyc_GH9O_2979_MONOMER

578. MNXR37718_i, EC 4.2.1.96
   4a-hydroxytetrahydrobiopterin ⇌ H2O + 7,8-dihydrobiopterin  (intracellular)

579. L-Histidinol:NAD+ oxidoreductase, EC 1.1.1.23
   3 H(+) + 2 NADH(2-) + L-histidine zwitterion ⇌ L-histidinol(1+) + H2O + 2 NAD(+)  (intracellular)
   Genes: MetaCyc_GH9O_959_MONOMER